Bacteroides ovatus ATCC 8483 (Tharos-ux/miscoto_tp), a genome-scale metabolic model of Bacteroides ovatus ATCC 8483: subsystems with one or two reactions

Aminobenzoate degradation
1. 4-Nitrophenyl phosphate phosphohydrolase (4NTPPH2), EC 3.1.3.1, 3.1.3.2, 3.1.3.41
   H2O + 4-nitrophenyl phosphate(2-) → H+ + phosphate + 4-Hydroxynitrobenzene, p-Nitrophenol  (cytosol)
   Genes: 0000000.0.peg.2379 or 0000000.0.peg.2978 or 0000000.0.peg.4419

Tropane, piperidine and pyridine alkaloid biosynthesis
1. 2-Aminoadipate 6-semialdehyde (AADSACYCL), EC 1.4.1.18
   L-allysine → H+ + H2O + 1-piperideine-6-carboxylate  (cytosol)

Phosphonate and phosphinate metabolism
1. 2 aminoethylphosphonate pyruvate transaminase (AEPPT), EC 2.6.1.37
   pyruvate + 2-Aminoethylphosphonate → L-alanine + Phosphonoacetaldehyde  (cytosol)
   Genes: 0000000.0.peg.1036

Miscellaneous
1. alcohol dehydrogenase (methanol) (ALCD1), EC 1.1.1.1
   NAD+ + methanol ⇌ H+ + NADH + formaldehyde  (cytosol)
2. carboxylic acid dissociation (H2CO3D), EC 4.2.1.1
   H2O + CO2 ⇌ H+ + Bicarbonate  (cytosol)
   Genes: 0000000.0.peg.3778

Methane metabolism
1. aldehyde dehydrogenase (formaldehyde, NAD) (ALDD1), EC 1.2.1.46
   H2O + NAD+ + formaldehyde → 2 H+ + NADH + Formate  (cytosol)
2. Coenzyme B:coenzyme M:methanophenazine oxidoreductase (COBCOMOX), EC 1.8.98.1
   CoM-S-S-CoB + Dihydromethanophenazine ⇌ Coenzyme M + Coenzyme B + Methanophenazine  (cytosol)
   Genes: 0000000.0.peg.4458 and 0000000.0.peg.4459 and 0000000.0.peg.4460

Glutathione metabolism
1. alanyl aminopeptidase (cys-gly) (AMPTASECG), EC 3.4.11.1
   H2O + L-cysteinylglycine → Glycine + L-cysteine  (cytosol)
   Genes: 0000000.0.peg.3713 or 0000000.0.peg.4102 or 0000000.0.peg.42 or 0000000.0.peg.648

beta-Alanine metabolism
1. aspartate 1-decarboxylase (ASP1DC), EC 4.1.1.15
   H+ + L-aspartate(1-) → CO2 + beta-alanine  (cytosol)
   Genes: 0000000.0.peg.4343

Nitrogen metabolism
1. carbamate hydro-lyase (CBMTHL2), EC 4.2.1.104
   2 H+ + Carbamate ⇌ CO2 + Ammonium  (cytosol)
2. Ammonia-forming cytochrome c nitrite reductase, periplasmic (Menaquinol) (NO2rPmq), EC 1.7.2.2
   2 H+ [extracellular] + 3 Menaquinol 8 [cytosol] + Nitrite [extracellular] → 3 Menaquinone 8 [cytosol] + 2 H2O [extracellular] + Ammonium [extracellular]
   Genes: BACOVA_00831 and BACOVA_00830 and BACOVA_00829 and BACOVA_00828

Cholesterol metabolism
1. dimethylallyltranstransferase (DMATT), EC 2.5.1.1
   Dimethylallyl diphosphate + Isopentenyl diphosphate → Diphosphate + Geranyl diphosphate  (cytosol)
   Genes: 0000000.0.peg.1880 or 0000000.0.peg.983
2. geranyltranstransferase (GRTT), EC 2.5.1.10
   Isopentenyl diphosphate + Geranyl diphosphate → Diphosphate + Farnesyl diphosphate  (cytosol)
   Genes: 0000000.0.peg.1880 or 0000000.0.peg.983

tRNA Charging
1. Glutamyl-tRNA synthetase (GLUTRS), EC 6.1.1.17
   L-glutamate(1-) + ATP + tRNA (Glu) → Diphosphate + AMP + L-Glutamyl-tRNA(Glu)  (cytosol)
   Genes: 0000000.0.peg.693

Tetrahydrobiopterin metabolism
1. GTP cyclohydrolase I (GTPCI), EC 3.5.4.16
   H2O + GTP → H+ + 7,8-dihydroneopterin 3'-triphosphate(4-) + Formate  (cytosol)
   Genes: 0000000.0.peg.1415

Squalene and cholesterol synthesis
1. isopentenyl-diphosphate D-isomerase (IPDDI), EC 5.3.3.2
   Isopentenyl diphosphate ⇌ Dimethylallyl diphosphate  (cytosol)
   Genes: 0000000.0.peg.3939

Aminophosphonate Metabolism
1. phosphonoacetaldehyde hydrolase (PACTH), EC 3.11.1.1
   H2O + Phosphonoacetaldehyde → phosphate + acetaldehyde  (cytosol)
   Genes: 0000000.0.peg.1037

Lipoate metabolism
1. RE1944 (RE1944C), EC 2.3.1.65
   ATP + Lipoate ⇌ Diphosphate + lipoyl-AMP(1-)  (cytosol)
   Genes: 0000000.0.peg.1523

Sulfur metabolism
1. Sulfate adenyltransferase (SADT2), EC 2.7.7.4
   H2O + ATP + GTP + sulfate → phosphate + Diphosphate + GDP + 5'-adenylyl sulfate(2-)  (cytosol)
   Genes: 411476.11.peg.1629 and 411476.11.peg.1630
2. Thioredoxin reductase (EC 1.8.1.9) (TRDRr)
   H+ + NADPH + Oxidized thioredoxin ⇌ NADP+ + Reduced thioredoxin  (cytosol)
   Genes: 0000000.0.peg.4370